Cardiolipin Biosynthesis CL(16:1(9Z)/18:1(9Z)/18:2(9Z,12Z)/18:3(6Z,9Z,12Z)) (SMP0084109, PW085127)

Organism: Caenorhabditis elegans
Category: Metabolite Pathway / Metabolic

Summary:
Cardiolipin (CL) is an important component of the inner mitochondrial membrane where it constitutes about 20% of the total lipid composition. It is essential for the optimal function of numerous enzymes that are involved in mitochondrial energy metabolism (Wikipedia). Cardiolipin biosynthesis occurs mainly in the mitochondria, but there also exists an alternative synthesis route for CDP-diacylglycerol that takes place in the endoplasmic reticulum. This second route may supplement this pathway. All membrane-localized enzymes are coloured dark green in the image. First, dihydroxyacetone phosphate (or glycerone phosphate) from glycolysis is used by the cytosolic enzyme glycerol-3-phosphate dehydrogenase [NAD(+)] to synthesize sn-glycerol 3-phosphate. Second, the mitochondrial outer membrane enzyme glycerol-3-phosphate acyltransferase esterifies an acyl-group to the sn-1 position of sn-glycerol 3-phosphate to form 1-acyl-sn-glycerol 3-phosphate (lysophosphatidic acid or LPA). Third, the enzyme 1-acyl-sn-glycerol-3-phosphate acyltransferase converts LPA into phosphatidic acid (PA or 1,2-diacyl-sn-glycerol 3-phosphate) by esterifying an acyl-group to the sn-2 position of the glycerol backbone. PA is then transferred to the inner mitochondrial membrane to continue cardiolipin synthesis. Fourth, magnesium-dependent phosphatidate cytidylyltransferase catalyzes the conversion of PA into CDP-diacylglycerol. Fifth, CDP-diacylglycerol--glycerol-3-phosphate 3-phosphatidyltransferase synthesizes phosphatidylglycerophosphate (PGP). Sixth, phosphatidylglycerophosphatase and protein-tyrosine phosphatase dephosphorylates PGP to form phosphatidylglycerol (PG). Last, cardiolipin synthase catalyzes the synthesis of cardiolipin by transferring a phosphatidyl group from a second CDP-diacylglycerol to PG.

Steps:
1. NADH + Dihydroxyacetone phosphate + Hydrogen Ion => NAD + Glycerol 3-phosphate; catalyst: Glycerol-3-phosphate dehydrogenase [NAD(+)], cytoplasmic (gpdh-2)
2. Palmitoleyl-CoA + Glycerol 3-phosphate => Coenzyme A + LPA(16:1(9Z)/0:0); catalyst: Probable glycerol-3-phosphate acyltransferase, mitochondrial (acl-6)
3. LPA(16:1(9Z)/0:0) + Oleoyl-CoA => Coenzyme A + PA(16:1(9Z)/18:1(9Z)); catalyst: Putative 1-acyl-sn-glycerol-3-phosphate acyltransferase acl-1 (acl-1)
4. Transport: PA(16:1(9Z)/18:1(9Z)) [Mitochondrial Outer Membrane] => PA(16:1(9Z)/18:1(9Z)) [Mitochondrial Inner Membrane]
5. PA(16:1(9Z)/18:1(9Z)) + Cytidine triphosphate => Pyrophosphate + CDP-DG(16:1(9Z)/18:1(9Z)); catalyst: Phosphatidate cytidylyltransferase (cdgs-1); EC 2.7.7.41
6. Glycerol 3-phosphate + CDP-DG(16:1(9Z)/18:1(9Z)) => Cytidine monophosphate + PGP(16:1(9Z)/18:1(9Z)); catalyst: CDP-diacylglycerol--glycerol-3-phosphate 3-phosphatidyltransferase (pgs-1); EC 2.7.8.5
7. Water + PGP(16:1(9Z)/18:1(9Z)) => PG(16:1(9Z)/18:1(9Z)) + Phosphate; catalyst: Uncharacterized protein (F13D11.3)
8. CDP-DG(18:2(9Z,12Z)/18:3(6Z,9Z,12Z)) + PG(16:1(9Z)/18:1(9Z)) => Cytidine monophosphate + CL(16:1(9Z)/18:1(9Z)/18:2(9Z,12Z)/18:3(6Z,9Z,12Z)); catalyst: Probable cardiolipin synthase (CMP-forming) (crls-1)

Linked pathways:
Glycolysis via Dihydroxyacetone phosphate

Proteins:
Probable glycerol-3-phosphate dehydrogenase 2 (gpdh-2, P34517); Probable cardiolipin synthase (CMP-forming) (crls-1, O01916); Uncharacterized protein (F13D11.3, Q19388); CDP-diacylglycerol--glycerol-3-phosphate 3-phosphatidyltransferase (pgs-1, Q9BL79); Phosphatidate cytidylyltransferase (cdgs-1, P53439); Putative 1-acyl-sn-glycerol-3-phosphate acyltransferase acl-1 (acl-1, Q93841); Probable glycerol-3-phosphate acyltransferase, mitochondrial (acl-6, Q22949)

Metabolites:
CDP-DG(16:1(9Z)/18:1(9Z)); CDP-DG(18:2(9Z,12Z)/18:3(6Z,9Z,12Z)); CL(16:1(9Z)/18:1(9Z)/18:2(9Z,12Z)/18:3(6Z,9Z,12Z)); Coenzyme A; Cytidine monophosphate; Cytidine triphosphate; Dihydroxyacetone phosphate; Glycerol 3-phosphate; Hydrogen Ion; LPA(16:1(9Z)/0:0); NAD; NADH; Oleoyl-CoA; PA(16:1(9Z)/18:1(9Z)); PG(16:1(9Z)/18:1(9Z)); PGP(16:1(9Z)/18:1(9Z)); Palmitoleyl-CoA; Phosphate; Pyrophosphate; Water

References:
PMID 22409430, PMID 28978773, PMID 26121959, PMID 7906398, PMID 9851916, PMID 24449268